Glyoxylate Metabolism in an organism or community that the file does not name
Subsystem of E. coli iJR904 (bioasp/meneco-pp), a genome-scale metabolic model of an organism or community that the file does not name. It holds 3 reactions.
The model file names no subsystems; reactions are grouped by the subsystem or pathway that their identifiers have in BiGG, VMH, KEGG or MetaCyc, so a group may be only a fragment of its pathway.

1. Glyoxalate carboligase (GLXCL), EC 4.1.1.47
   2 Glyoxylate + H+ -> CO2 + 2-Hydroxy-3-oxopropanoate  (cytosol)

2. Glycolate dehydrogenase (NAD) (GLYCLTDx), EC 1.1.1.26, 1.1.1.29, 1.1.1.79
   Glyoxylate + H+ + Nicotinamide adenine dinucleotide - reduced -> Nicotinamide adenine dinucleotide + Glycolate C2H3O3  (cytosol)

3. Glycolate dehydrogenase (NADP) (GLYCLTDy), EC 1.1.1.79
   Glyoxylate + H+ + Nicotinamide adenine dinucleotide phosphate - reduced -> Nicotinamide adenine dinucleotide phosphate + Glycolate C2H3O3  (cytosol)